Reactions with no subsystem in Lacticaseibacillus paracasei (part 2 of 2)
Subsystem of Lactobacillus paracasei strain DmW_181 (Tjmoutinho/Lactobacillus), a genome-scale metabolic model of Lacticaseibacillus paracasei. It holds 298 reactions and 225 genes.

- H2O + beta-Methylglucoside <-> D-Glucose + Methanol in the cytosol. beta-glucosidase (EC 3.2.1.21), encoded by 1597__SBML_DOTpSBML_DOT__peg_._2071 or 1597__SBML_DOTpSBML_DOT__peg_._2526 or 1597__SBML_DOTpSBML_DOT__peg_._440.
- H2O + GA1 <-> Galactose + GA2 in the cytosol. Gal-beta1->3GalNAc-beta1->4Gal-beta1->4Glc-beta1->1'Cer galactohydrolase (EC 3.2.1.23), encoded by 1597__SBML_DOTpSBML_DOT__peg_._2351.
- H2O + GM2 <-> Neu5Ac + GA2 in the cytosol. rxn06752 (EC 3.2.1.18), encoded by 1597__SBML_DOTpSBML_DOT__peg_._2071 or 1597__SBML_DOTpSBML_DOT__peg_._2526 or 1597__SBML_DOTpSBML_DOT__peg_._440.
- Neu5Ac + LacCer <-> H2O + GM3 in the cytosol. rxn06394 (EC 3.2.1.18), encoded by 1597__SBML_DOTpSBML_DOT__peg_._2071 or 1597__SBML_DOTpSBML_DOT__peg_._2526 or 1597__SBML_DOTpSBML_DOT__peg_._440.
- H2O + GT1b <-> Neu5Ac + GD1b in the cytosol. rxn03467 (EC 3.2.1.18), encoded by 1597__SBML_DOTpSBML_DOT__peg_._2071 or 1597__SBML_DOTpSBML_DOT__peg_._2526 or 1597__SBML_DOTpSBML_DOT__peg_._440.
- Neu5Ac + GM1 <-> H2O + GD1a in the cytosol. rxn06760 (EC 3.2.1.18), encoded by 1597__SBML_DOTpSBML_DOT__peg_._2071 or 1597__SBML_DOTpSBML_DOT__peg_._2526 or 1597__SBML_DOTpSBML_DOT__peg_._440.
- CMP-N-acetylneuraminate + GD1a <-> CMP + H+ + GT1b in the cytosol. rxn03185 (EC 2.4.99.8), encoded by 1597__SBML_DOTpSBML_DOT__peg_._1276.
- CMP-N-acetylneuraminate + GM1 <-> CMP + H+ + GD1b in the cytosol. rxn06759 (EC 2.4.99.8), encoded by 1597__SBML_DOTpSBML_DOT__peg_._1276.
- ATP + Nucleoside phosphate <-> ADP + NDP in the cytosol. ATP:nucleoside-phosphate phosphotransferase (EC 2.7.4.4), encoded by 1597__SBML_DOTpSBML_DOT__peg_._1269.
- 24 ATP + 24 D-Alanine + Myristoyllipoteichoic acid (n=24), linked, unsubstituted -> 24 PPi + 24 AMP + 50 H+ + Myristoyllipoteichoic acid (n=24), linked, D-alanine substituted in the cytosol. myristoyl-lipoteichoic acid synthesis (n=24), unlinked, D-alanine substituted, encoded by 1597__SBML_DOTpSBML_DOT__peg_._1708.
- ATP + 1,2-Diacyl-sn-glycerol ditetradec-7-enoyl <-> ADP + 1,2-ditetradec-7-enoyl-sn-glycerol 3-phosphate in the cytosol. diacylglycerol kinase (n-C14:1) (EC 2.7.1.107), encoded by 1597__SBML_DOTpSBML_DOT__peg_._1150.
- CTP + 1,2-ditetradec-7-enoyl-sn-glycerol 3-phosphate <-> PPi + H+ + CDP-1,2-ditetradec-7-enoylglycerol in the cytosol. CDP-diacylglycerol synthetase (n-C14:1) (EC 2.7.7.41), encoded by 1597__SBML_DOTpSBML_DOT__peg_._1219.
- H2S2O3 + O-Acetyl-L-serine + trdrd -> Acetate + H+ + Sulfite + L-Cysteine + trdox in the cytosol. O3-acetyl-L-serine:thiosulfate 2-amino-2-carboxyethyltransferase (reducing, L-cysteine-forming) (EC 2.5.1.47, 2.5.1.49), encoded by 1597__SBML_DOTpSBML_DOT__peg_._410.
- Citrate <-> Acetate + Oxaloacetate in the cytosol. citrate oxaloacetate-lyase (forming acetate from the pro-S carboxymethyl group of citrate) (EC 4.1.3.6), encoded by 1597__SBML_DOTpSBML_DOT__peg_._3524 or 1597__SBML_DOTpSBML_DOT__peg_._3525 or 1597__SBML_DOTpSBML_DOT__peg_._3523.
- NAD + (R)-Mandelate <-> NADH + H+ + Benzoylformate in the cytosol. rxn02687 (EC 1.1.1.379, 1.2.1.-), encoded by 1597__SBML_DOTpSBML_DOT__peg_._1479.
- Malonyl-acyl-carrierprotein- + 4-methyl-pentanoyl-ACP -> CO2 + ACP + 6-methyl-3-oxo-heptanoyl-ACP in the cytosol. 4-methyl-pentanoyl-ACP:malonyl-[acyl-carrier-protein] C-acyltransferase (decarboxylating) (EC 2.3.1.0), encoded by 1597__SBML_DOTpSBML_DOT__peg_._2881 and 1597__SBML_DOTpSBML_DOT__peg_._2886.
- ATP + Volemulose <-> ADP + Sedoheptulose 1-phosphate in the cytosol. ATP:sedoheptulose 1-phosphotransferase (EC 2.7.1.3), encoded by 1597__SBML_DOTpSBML_DOT__peg_._3464.
- NADH + 2 H+ + Riboflavin <-> NAD + Reduced riboflavin in the cytosol. reduced-riboflavin:NAD+ oxidoreductase (EC 1.5.1.30, 1.5.1.41), encoded by 1597__SBML_DOTpSBML_DOT__peg_._1279.
- H+ + ALCTT -> CO2 + ACTN in the cytosol. 2-Acetolactate carboxy-lyase (EC 4.1.1.5), encoded by 1597__SBML_DOTpSBML_DOT__peg_._3544.
- NAD + TTP <-> NADP + H+ + dTDP in the cytosol. NAD kinase (dTTP) (EC 2.7.1.23), encoded by 1597__SBML_DOTpSBML_DOT__peg_._270.
- H2O + gly-pro-L -> Glycine + L-Proline in the cytosol. methionyl aminopeptidase, encoded by 1597__SBML_DOTpSBML_DOT__peg_._1581 or (1597__SBML_DOTpSBML_DOT__peg_._1284 or 1597__SBML_DOTpSBML_DOT__peg_._2338).
- ATP + CoA + fa4 -> PPi + AMP + fa4coa in the cytosol. FACOAL150(anteiso) (EC 6.2.1.3), encoded by 1597__SBML_DOTpSBML_DOT__peg_._109.
- L-Lactate + Ubiquinone-8 -> Pyruvate + Ubiquinol-8 in the cytosol. lactate oxidation (EC 1.1.2.3), encoded by 1597__SBML_DOTpSBML_DOT__peg_._329 or 1597__SBML_DOTpSBML_DOT__peg_._551 or 1597__SBML_DOTpSBML_DOT__peg_._614 or 1597__SBML_DOTpSBML_DOT__peg_._947.
- TPP + ALCTT <-> Pyruvate + 2-Hydroxyethyl-ThPP in the cytosol. 2-Acetolactate pyruvate-lyase (carboxylating) (EC 2.2.1.6), encoded by 1597__SBML_DOTpSBML_DOT__peg_._3543.
- Malonyl-acyl-carrierprotein- + 6-methyl-heptanoyl-ACP -> CO2 + ACP + 8-methyl-3-oxo-nonanoyl-ACP in the cytosol. 6-methyl-heptanoyl-ACP:malonyl-[acyl-carrier-protein] C-acyltransferase (decarboxylating) (EC 2.3.1.0), encoded by 1597__SBML_DOTpSBML_DOT__peg_._2881 and 1597__SBML_DOTpSBML_DOT__peg_._2886.
- Citramalyl-CoA <-> H2O + Itaconyl-CoA in the cytosol. Citramalyl-CoA hydro-lyase (EC 4.2.1.56), encoded by 1597__SBML_DOTpSBML_DOT__peg_._2063.
- ATP + 1,2-Diisopentadecanoyl-sn-glycerol <-> ADP + 1,2-diisopentadecanoyl-sn-glycerol 3-phosphate in the cytosol. isopentadecanoyl-Diacylglycerol kinase (EC 2.7.1.107), encoded by 1597__SBML_DOTpSBML_DOT__peg_._1150.
- CTP + 1,2-diisopentadecanoyl-sn-glycerol 3-phosphate <-> PPi + H+ + CDP-1,2-diisopentadecanoylglycerol in the cytosol. isopentadecanoyl-phosphatidate cytidylyltransferase (EC 2.7.7.41), encoded by 1597__SBML_DOTpSBML_DOT__peg_._1219.
- H2O + H+ + Biuret <-> CO2 + NH3 + Urea in the cytosol. Biuret amidohydrolase (EC 3.5.1.84), encoded by 1597__SBML_DOTpSBML_DOT__peg_._941.
- D-Ribose <-> D-Ribulose in the cytosol. D-ribose aldose-ketose-isomerase (EC 5.3.1.20), encoded by 1597__SBML_DOTpSBML_DOT__peg_._1761.
- ATP + 1,2-Diacyl-sn-glycerol dioctadec-11-enoyl <-> ADP + 1,2-dioctadec-11-enoyl-sn-glycerol 3-phosphate in the cytosol. diacylglycerol kinase (n-C18:1) (EC 2.7.1.107), encoded by 1597__SBML_DOTpSBML_DOT__peg_._1150.
- CTP + 1,2-dioctadec-11-enoyl-sn-glycerol 3-phosphate <-> PPi + H+ + CDP-1,2-dioctadec-11-enoylglycerol in the cytosol. CDP-diacylglycerol synthetase (n-C18:1) (EC 2.7.7.41), encoded by 1597__SBML_DOTpSBML_DOT__peg_._1219.
- ATP + 1,2-Diacyl-sn-glycerol dihexadecanoyl <-> ADP + 1,2-dihexadecanoyl-sn-glycerol 3-phosphate in the cytosol. diacylglycerol kinase (n-C16:0) (EC 2.7.1.107), encoded by 1597__SBML_DOTpSBML_DOT__peg_._1150.
- CTP + 1,2-dihexadecanoyl-sn-glycerol 3-phosphate <-> PPi + H+ + CDP-1,2-dihexadecanoylglycerol in the cytosol. CDP-diacylglycerol synthetase (n-C16:0) (EC 2.7.7.41), encoded by 1597__SBML_DOTpSBML_DOT__peg_._1219.
- 24 ATP + 24 D-Alanine + Isopentadecanoyllipoteichoic acid (n=24), linked, unsubstituted -> 24 PPi + 24 AMP + 48 H+ + Isopentadecanoyllipoteichoic acid (n=24), linked, D-alanine substituted in the cytosol. isopentadecanoyl-lipoteichoic acid synthesis (n=24), unlinked, D-alanine substituted, encoded by 1597__SBML_DOTpSBML_DOT__peg_._1708.
- ATP + NH3 + Undecaprenyl-diphospho-N-acetylmuramoyl-(N-acetylglucosamine)-L-alanyl-D-glutamyl-L-lysyl-D-alanyl-D-alanine -> ADP + Phosphate + H+ + Undecaprenyl-diphospho-N-acetylmuramoyl-(N-acetylglucosamine)-L-alanyl-D-glutaminyl-L-lysyl-D-alanyl-D-alanine in the cytosol. Undecaprenyl-diphospho-N-acetylmuramoyl-(N-acetylglucosamine)- (EC 6.3.1.2), encoded by 1597__SBML_DOTpSBML_DOT__peg_._1292.
- H+ + dATP + GMP <-> GDP + dADP in the cytosol. guanylate kinase (GMP:dATP), encoded by 1597__SBML_DOTpSBML_DOT__peg_._1269.
- NAD + 5beta-Cholestane-3alpha,7alpha,26-triol <-> NADH + H+ + 3alpha,7alpha-Dihydroxy-5beta-cholestan-26-al in the cytosol. rxn03282 (EC 1.1.1.1), encoded by 1597__SBML_DOTpSBML_DOT__peg_._1732 or 1597__SBML_DOTpSBML_DOT__peg_._2213 or 1597__SBML_DOTpSBML_DOT__peg_._3247.
- H2O + Brachiose -> 2 D-Glucose in the cytosol. Isomaltose 6-alpha-D-glucanohydrolase (EC 3.2.1.10), encoded by 1597__SBML_DOTpSBML_DOT__peg_._2086 or 1597__SBML_DOTpSBML_DOT__peg_._2789.
- -> RNA transcription in the cytosol. RNA transcription, encoded by 1597__SBML_DOTpSBML_DOT__peg_._1140 and 1597__SBML_DOTpSBML_DOT__peg_._1214 and 1597__SBML_DOTpSBML_DOT__peg_._1247 and 1597__SBML_DOTpSBML_DOT__peg_._1555 and 1597__SBML_DOTpSBML_DOT__peg_._1556 and 1597__SBML_DOTpSBML_DOT__peg_._1849 and 1597__SBML_DOTpSBML_DOT__peg_._1850 and 1597__SBML_DOTpSBML_DOT__peg_._1886 and 1597__SBML_DOTpSBML_DOT__peg_._860.
- H2O + N-Methylhexanamide <-> Methanamine + Hexanoate in the cytosol. N-Methylhexanamide amidohydrolase (EC 3.5.1.39), encoded by 1597__SBML_DOTpSBML_DOT__peg_._290.
- ATP + Protein tyrosine <-> ADP + Protein tyrosine phosphate in the cytosol. ATP:[protein]-L-tyrosine O-phosphotransferase (receptor-type) (EC 2.7.10.1, 2.7.10.2, 2.7.12.1), encoded by 1597__SBML_DOTpSBML_DOT__peg_._1054.
- alpha-D-Hexose 1-phosphate <-> alpha-D-Hexose 6-phosphate in the cytosol. alpha-D-Hexose 1-phosphate 1,6-phosphomutase (EC 5.4.2.2), encoded by 1597__SBML_DOTpSBML_DOT__peg_._2792 or 1597__SBML_DOTpSBML_DOT__peg_._385.
- Acetyl-CoA + Maltose -> CoA + Acetyl-maltose in the cytosol. Acetyl-CoA:maltose O-acetyltransferase (EC 2.3.1.79), encoded by 1597__SBML_DOTpSBML_DOT__peg_._3111.
- 24 ATP + 24 D-Alanine + Isotetradecanoyllipoteichoic acid (n=24), linked, unsubstituted -> 24 PPi + 24 AMP + 48 H+ + Isotetradecanoyllipoteichoic acid (n=24), linked, D-alanine substituted in the cytosol. isotetradecanoyl-lipoteichoic acid synthesis (n=24), unlinked, D-alanine substituted, encoded by 1597__SBML_DOTpSBML_DOT__peg_._1708.
- H2O + Ala-Leu -> L-Alanine + L-Leucine in the cytosol. aminopeptidase (EC 3.4.13.18), encoded by 1597__SBML_DOTpSBML_DOT__peg_._1581 or (1597__SBML_DOTpSBML_DOT__peg_._1284 or 1597__SBML_DOTpSBML_DOT__peg_._2338).
- NAD + Secondary alcohol <-> NADH + H+ + Ketone in the cytosol. Secondary_alcohol:NAD+ oxidoreductase (EC 1.1.1.1), encoded by 1597__SBML_DOTpSBML_DOT__peg_._1732 or 1597__SBML_DOTpSBML_DOT__peg_._2213 or 1597__SBML_DOTpSBML_DOT__peg_._3247.
- 24 UDP-glucose + Myristoyllipoteichoic acid (n=24), linked, unsubstituted <-> 24 UDP + Myristoyllipoteichoic acid (n=24), linked, glucose substituted in the cytosol. myristoyl-lipoteichoic acid synthesis (n=24), linked, glucose substituted (EC 2.4.1.52), encoded by 1597__SBML_DOTpSBML_DOT__peg_._258 or 1597__SBML_DOTpSBML_DOT__peg_._259.
- ATP + CoA + fa12 -> PPi + AMP + fa12coa in the cytosol. FACOAL170(anteiso) (EC 6.2.1.3), encoded by 1597__SBML_DOTpSBML_DOT__peg_._109.
- -> Protein biosynthesis in the cytosol. Protein biosynthesis, encoded by (1597__SBML_DOTpSBML_DOT__peg_._139 or 1597__SBML_DOTpSBML_DOT__peg_._1873 or 1597__SBML_DOTpSBML_DOT__peg_._277) and (1597__SBML_DOTpSBML_DOT__peg_._3201 or 1597__SBML_DOTpSBML_DOT__peg_._3536) and 1597__SBML_DOTpSBML_DOT__peg_._1123 and 1597__SBML_DOTpSBML_DOT__peg_._1142 and 1597__SBML_DOTpSBML_DOT__peg_._1143 and 1597__SBML_DOTpSBML_DOT__peg_._1154 and 1597__SBML_DOTpSBML_DOT__peg_._1159 and 1597__SBML_DOTpSBML_DOT__peg_._1160 and 1597__SBML_DOTpSBML_DOT__peg_._1224 and 1597__SBML_DOTpSBML_DOT__peg_._1236 and 1597__SBML_DOTpSBML_DOT__peg_._1240 and 1597__SBML_DOTpSBML_DOT__peg_._1258 and 1597__SBML_DOTpSBML_DOT__peg_._1265 and 1597__SBML_DOTpSBML_DOT__peg_._1285 and 1597__SBML_DOTpSBML_DOT__peg_._1287 and 1597__SBML_DOTpSBML_DOT__peg_._1312 and 1597__SBML_DOTpSBML_DOT__peg_._1313 and 1597__SBML_DOTpSBML_DOT__peg_._1338 and 1597__SBML_DOTpSBML_DOT__peg_._1339 and 1597__SBML_DOTpSBML_DOT__peg_._1344 and 1597__SBML_DOTpSBML_DOT__peg_._1371 and 1597__SBML_DOTpSBML_DOT__peg_._1470 and 1597__SBML_DOTpSBML_DOT__peg_._1723 and 1597__SBML_DOTpSBML_DOT__peg_._1853 and 1597__SBML_DOTpSBML_DOT__peg_._1854 and 1597__SBML_DOTpSBML_DOT__peg_._1859 and 1597__SBML_DOTpSBML_DOT__peg_._1860 and 1597__SBML_DOTpSBML_DOT__peg_._1861 and 1597__SBML_DOTpSBML_DOT__peg_._1862 and 1597__SBML_DOTpSBML_DOT__peg_._1863 and 1597__SBML_DOTpSBML_DOT__peg_._1864 and 1597__SBML_DOTpSBML_DOT__peg_._1865 and 1597__SBML_DOTpSBML_DOT__peg_._1866 and 1597__SBML_DOTpSBML_DOT__peg_._1867 and 1597__SBML_DOTpSBML_DOT__peg_._1868 and 1597__SBML_DOTpSBML_DOT__peg_._1869 and 1597__SBML_DOTpSBML_DOT__peg_._1870 and 1597__SBML_DOTpSBML_DOT__peg_._1871 and 1597__SBML_DOTpSBML_DOT__peg_._1872 and 1597__SBML_DOTpSBML_DOT__peg_._1874 and 1597__SBML_DOTpSBML_DOT__peg_._1875 and 1597__SBML_DOTpSBML_DOT__peg_._1876 and 1597__SBML_DOTpSBML_DOT__peg_._1877 and 1597__SBML_DOTpSBML_DOT__peg_._1878 and 1597__SBML_DOTpSBML_DOT__peg_._1879 and 1597__SBML_DOTpSBML_DOT__peg_._1883 and 1597__SBML_DOTpSBML_DOT__peg_._1884 and 1597__SBML_DOTpSBML_DOT__peg_._1885 and 1597__SBML_DOTpSBML_DOT__peg_._1887 and 1597__SBML_DOTpSBML_DOT__peg_._1899 and 1597__SBML_DOTpSBML_DOT__peg_._1900 and 1597__SBML_DOTpSBML_DOT__peg_._251 and 1597__SBML_DOTpSBML_DOT__peg_._2704 and 1597__SBML_DOTpSBML_DOT__peg_._2972 and 1597__SBML_DOTpSBML_DOT__peg_._2973 and 1597__SBML_DOTpSBML_DOT__peg_._2974 and 1597__SBML_DOTpSBML_DOT__peg_._3181 and 1597__SBML_DOTpSBML_DOT__peg_._3187 and 1597__SBML_DOTpSBML_DOT__peg_._3217 and 1597__SBML_DOTpSBML_DOT__peg_._3222 and 1597__SBML_DOTpSBML_DOT__peg_._3374 and 1597__SBML_DOTpSBML_DOT__peg_._3383 and 1597__SBML_DOTpSBML_DOT__peg_._3550 and 1597__SBML_DOTpSBML_DOT__peg_._529 and 1597__SBML_DOTpSBML_DOT__peg_._556 and 1597__SBML_DOTpSBML_DOT__peg_._591 and 1597__SBML_DOTpSBML_DOT__peg_._622 and 1597__SBML_DOTpSBML_DOT__peg_._628 and 1597__SBML_DOTpSBML_DOT__peg_._843 and 1597__SBML_DOTpSBML_DOT__peg_._845 and 1597__SBML_DOTpSBML_DOT__peg_._859 and 1597__SBML_DOTpSBML_DOT__peg_._916 and 1597__SBML_DOTpSBML_DOT__peg_._960 and 1597__SBML_DOTpSBML_DOT__peg_._961 and 1597__SBML_DOTpSBML_DOT__peg_._987.
- Malonyl-acyl-carrierprotein- + 12-methyl-tridecanoyl-ACP -> CO2 + ACP + 14-methyl-3-oxo-pentadecanoyl-ACP in the cytosol. 12-methyl-tridecanoyl-ACP:malonyl-[acyl-carrier-protein] C-acyltransferase (decarboxylating) (EC 2.3.1.0), encoded by 1597__SBML_DOTpSBML_DOT__peg_._2881 and 1597__SBML_DOTpSBML_DOT__peg_._2886.
- ATP + 1,2-Diisohexadecanoyl-sn-glycerol <-> ADP + 1,2-diisohexadecanoyl-sn-glycerol 3-phosphate in the cytosol. isohexadecanoyl-Diacylglycerol kinase (EC 2.7.1.107), encoded by 1597__SBML_DOTpSBML_DOT__peg_._1150.
- CTP + 1,2-diisohexadecanoyl-sn-glycerol 3-phosphate <-> PPi + H+ + CDP-1,2-diisohexadecanoylglycerol in the cytosol. isohexadecanoyl-phosphatidate cytidylyltransferase (EC 2.7.7.41), encoded by 1597__SBML_DOTpSBML_DOT__peg_._1219.
- 24 ATP + 24 D-Alanine + Palmitoyllipoteichoic acid (n=24), linked, unsubstituted -> 24 PPi + 24 AMP + 48 H+ + Palmitoyllipoteichoic acid (n=24), linked, D-alanine substituted in the cytosol. palmitoyl-lipoteichoic acid synthesis (n=24), unlinked, D-alanine substituted, encoded by 1597__SBML_DOTpSBML_DOT__peg_._1708.
- 24 ATP + 24 D-Alanine + Isohexadecanoyllipoteichoic acid (n=24), linked, unsubstituted -> 24 PPi + 24 AMP + 48 H+ + Isohexadecanoyllipoteichoic acid (n=24), linked, D-alanine substituted in the cytosol. isohexadecanoyl-lipoteichoic acid synthesis (n=24), unlinked, D-alanine substituted, encoded by 1597__SBML_DOTpSBML_DOT__peg_._1708.
- ATP + CoA + hexadecenoate -> PPi + AMP + Hexadecenoyl-CoA in the cytosol. fatty-acid--CoA ligase (hexadecenoate), peroxisomal, encoded by 1597__SBML_DOTpSBML_DOT__peg_._109.
- 5 H2O + Dextrin -> 6 D-Glucose in the cytosol. Maltodextrin glucosidase (dextrin), encoded by 1597__SBML_DOTpSBML_DOT__peg_._2086 or 1597__SBML_DOTpSBML_DOT__peg_._2789.
- 24 UDP-glucose + Anteisopentadecanoyllipoteichoic acid (n=24), linked, unsubstituted <-> 24 UDP + Anteisopentadecanoyllipoteichoic acid (n=24), linked, glucose substituted in the cytosol. anteisopentadecanoyl-lipoteichoic acid synthesis (n=24), linked, glucose substituted (EC 2.4.1.52), encoded by 1597__SBML_DOTpSBML_DOT__peg_._258 or 1597__SBML_DOTpSBML_DOT__peg_._259.
- UDP-glucosamine <-> UDP-galactosamine in the cytosol. UDPglucosamine 4-epimerase (EC 5.1.3.16), encoded by 1597__SBML_DOTpSBML_DOT__peg_._2491 or 1597__SBML_DOTpSBML_DOT__peg_._2691.
- H2O + Arbutin-6P <-> D-glucose-6-phosphate + Quinol in the cytosol. Arbutin 6-phosphate glucohydrolase (EC 3.2.1.86), encoded by 1597__SBML_DOTpSBML_DOT__peg_._2250 or 1597__SBML_DOTpSBML_DOT__peg_._2436 or 1597__SBML_DOTpSBML_DOT__peg_._440 or 1597__SBML_DOTpSBML_DOT__peg_._649 or 1597__SBML_DOTpSBML_DOT__peg_._717.
- H2O + Salicin-6P -> D-glucose-6-phosphate + Saligenin in the cytosol. 6-phospho-beta-glucosidase, encoded by 1597__SBML_DOTpSBML_DOT__peg_._2250 or 1597__SBML_DOTpSBML_DOT__peg_._2436 or 1597__SBML_DOTpSBML_DOT__peg_._440 or 1597__SBML_DOTpSBML_DOT__peg_._649 or 1597__SBML_DOTpSBML_DOT__peg_._717.
- ATP + Phycite <-> ADP + D-Erythritol 4-phosphate in the cytosol. ATP:erythritol 4-phosphotransferase (EC 2.7.1.27), encoded by 1597__SBML_DOTpSBML_DOT__peg_._2488 or 1597__SBML_DOTpSBML_DOT__peg_._2827.
- hexadecanoyl-acp + Malonyl-acyl-carrierprotein- -> CO2 + ACP + 3-Oxooctodecanoyl-ACP in the cytosol. 3-Oxooctodecanoyl-ACP:malonyl-[acyl-carrier-protein] C-acyltransferase (decarboxylating) (EC 2.3.1.0), encoded by 1597__SBML_DOTpSBML_DOT__peg_._2881 and 1597__SBML_DOTpSBML_DOT__peg_._2886.
- H2O + 5-Hydroxyisourate -> CO2 + H+ + (R)-Allantoin in the cytosol. rxn04132, no gene assigned.
- L-Lactate + Menaquinone 8 -> Pyruvate + Menaquinol 8 in the cytosol. L-Lactate dehydrogenase (menaquinone) (EC 1.1.2.3), encoded by 1597__SBML_DOTpSBML_DOT__peg_._329 or 1597__SBML_DOTpSBML_DOT__peg_._551 or 1597__SBML_DOTpSBML_DOT__peg_._614 or 1597__SBML_DOTpSBML_DOT__peg_._947.
- ATP + Viomycin <-> ADP + H+ + O-Phosphoviomycin in the cytosol. ATP:viomycin O-phosphotransferase (EC 2.7.1.103), encoded by 1597__SBML_DOTpSBML_DOT__peg_._1150.
- ATP + 1,2-Dianteisopentadecanoyl-sn-glycerol <-> ADP + 1,2-dianteisopentadecanoyl-sn-glycerol 3-phosphate in the cytosol. anteisopentadecanoyl-Diacylglycerol kinase (EC 2.7.1.107), encoded by 1597__SBML_DOTpSBML_DOT__peg_._1150.
- CTP + 1,2-dianteisopentadecanoyl-sn-glycerol 3-phosphate <-> PPi + H+ + CDP-1,2-dianteisopentadecanoylglycerol in the cytosol. anteisopentadecanoyl-phosphatidate cytidylyltransferase (EC 2.7.7.41), encoded by 1597__SBML_DOTpSBML_DOT__peg_._1219.
- 24 ATP + 24 D-Alanine + Anteisopentadecanoyllipoteichoic acid (n=24), linked, unsubstituted -> 24 PPi + 24 AMP + 47 H+ + Anteisopentadecanoyllipoteichoic acid (n=24), linked, D-alanine substituted in the cytosol. anteisopentadecanoyl-lipoteichoic acid synthesis (n=24), unlinked, D-alanine substituted, encoded by 1597__SBML_DOTpSBML_DOT__peg_._1708.
- H2O + Se-Adenosylselenohomocysteine <-> Adenosine + Selenohomocysteine in the cytosol. Se-Adenosylselenohomocysteine hydrolase (EC 3.3.1.1), encoded by 1597__SBML_DOTpSBML_DOT__peg_._1600.
- ATP + Protein histidine <-> ADP + H+ + Protein N-pros-phosphohistidine in the cytosol. ATP:protein-L-histidine N(pi)-phosphotransferase (EC 2.7.13.1), encoded by 1597__SBML_DOTpSBML_DOT__peg_._2139 or 1597__SBML_DOTpSBML_DOT__peg_._2265.
- ATP + CoA + fa1 -> PPi + AMP + fa1coa in the cytosol. FACOAL140(ISO) (EC 6.2.1.3), encoded by 1597__SBML_DOTpSBML_DOT__peg_._109.
- 24 UDP-glucose + Isotetradecanoyllipoteichoic acid (n=24), linked, unsubstituted <-> 24 UDP + Isotetradecanoyllipoteichoic acid (n=24), linked, glucose substituted in the cytosol. isotetradecanoyl-lipoteichoic acid synthesis (n=24), linked, glucose substituted (EC 2.4.1.52), encoded by 1597__SBML_DOTpSBML_DOT__peg_._258 or 1597__SBML_DOTpSBML_DOT__peg_._259.
- CMP-N-acetylneuraminate + GM2 <-> CMP + H+ + GD2 in the cytosol. rxn06750 (EC 2.4.99.8), encoded by 1597__SBML_DOTpSBML_DOT__peg_._1276.
- Isopentenyldiphosphate + pendp -> PPi + H+ + all-trans-Hexaprenyl diphosphate in the cytosol. PPTT (EC 2.5.1.-, 2.5.1.33), encoded by (1597__SBML_DOTpSBML_DOT__peg_._2266 or 1597__SBML_DOTpSBML_DOT__peg_._3209) or 1597__SBML_DOTpSBML_DOT__peg_._3208.
- Isopentenyldiphosphate + all-trans-Hexaprenyl diphosphate -> PPi + H+ + all-trans-Heptaprenyl diphosphate in the cytosol. trans-hexaprenyltranstransferase (EC 2.5.1.-, 2.5.1.30), encoded by (1597__SBML_DOTpSBML_DOT__peg_._2266 or 1597__SBML_DOTpSBML_DOT__peg_._3209) and 1597__SBML_DOTpSBML_DOT__peg_._3208.
- Isopentenyldiphosphate + all-trans-Heptaprenyl diphosphate -> PPi + H+ + Farnesylfarnesylgeraniol in the cytosol. rxn12008 (EC 2.5.1.-), no gene assigned.
- Protein serine <-> [Protein]-D-serine in the cytosol. [Protein]-L-serine epimerase (EC 5.1.1.16), encoded by 1597__SBML_DOTpSBML_DOT__peg_._1705.
- ATP + CoA + fa11 -> PPi + AMP + fa11coa in the cytosol. FACOAL170(ISO) (EC 6.2.1.3), encoded by 1597__SBML_DOTpSBML_DOT__peg_._109.
- CMP-N-acetylneuraminate + alpha-N-Acetylneuraminyl-2,3-beta-D-galactosyl-R <-> CMP + H+ + alpha-N-Acetylneuraminyl-2,8-alpha-N-acetylneuraminyl-2,3-beta-D- galactosyl-R in the cytosol. CMP-N-acetylneuraminate:alpha-N-acetylneuraminyl-2,3-beta-D-galactoside alpha-2,8-N-acetylneuraminyltransferase (EC 2.4.99.8), encoded by 1597__SBML_DOTpSBML_DOT__peg_._1276.
- H2O + S-Methyl-3-phospho-1-thio-D-glycerate <-> Phosphate + H+ + S-Methyl-1-thio-D-glycerate in the cytosol. S-Methyl-3-phospho-1-thio-D-glycerate phosphohydrolase (EC 3.1.3.14), encoded by 1597__SBML_DOTpSBML_DOT__peg_._1831.
- 24 UDP-glucose + Isohexadecanoyllipoteichoic acid (n=24), linked, unsubstituted <-> 24 UDP + Isohexadecanoyllipoteichoic acid (n=24), linked, glucose substituted in the cytosol. isohexadecanoyl-lipoteichoic acid synthesis (n=24), linked, glucose substituted (EC 2.4.1.52), encoded by 1597__SBML_DOTpSBML_DOT__peg_._258 or 1597__SBML_DOTpSBML_DOT__peg_._259.
- 3-Lysolecithin <-> 2-Lysolecithin in the cytosol. Lysolecithin 2,3-acylmutase (EC 5.4.1.1), encoded by 1597__SBML_DOTpSBML_DOT__peg_._2755 or 1597__SBML_DOTpSBML_DOT__peg_._2932.
- ATP + CoA + fa3 -> PPi + AMP + fa3coa in the cytosol. FACOAL150(ISO) (EC 6.2.1.3), encoded by 1597__SBML_DOTpSBML_DOT__peg_._109.
- NADP + CoA + GSH <-> NADPH + CoA-glutathione in the cytosol. CoA,glutathione:NADP+ oxidoreductase (disulfide-forming) (EC 1.8.1.10), encoded by 1597__SBML_DOTpSBML_DOT__peg_._1423.
- NAD + Dihydrolipoamide <-> NADH + H+ + Lipoamide in the cytosol. Dihydrolipoamide:NAD+ oxidoreductase (EC 1.8.1.4), encoded by 1597__SBML_DOTpSBML_DOT__peg_._1083 or 1597__SBML_DOTpSBML_DOT__peg_._946.
- 2-Oxoglutarate + H+ + Lipoamide <-> CO2 + S-Succinyldihydrolipoamide in the cytosol. 2-oxoglutarate:[dihydrolipoyllysine-residue succinyltransferase]-lipoyllysine 2-oxidoreductase (decarboxylating, acceptor-succinylating) (EC 1.2.4.2), encoded by 1597__SBML_DOTpSBML_DOT__peg_._454.
- ATP + 1,2-Diacyl-sn-glycerol didodecanoyl <-> ADP + 1,2-didodecanoyl-sn-glycerol 3-phosphate in the cytosol. diacylglycerol kinase (n-C12:0) (EC 2.7.1.107), encoded by 1597__SBML_DOTpSBML_DOT__peg_._1150.
- CTP + 1,2-didodecanoyl-sn-glycerol 3-phosphate <-> PPi + H+ + CDP-1,2-didodecanoylglycerol in the cytosol. CDP-diacylglycerol synthetase (n-C12:0) (EC 2.7.7.41), encoded by 1597__SBML_DOTpSBML_DOT__peg_._1219.
- H2O + cellobiose 6-phoshate -> D-Glucose + D-glucose-6-phosphate in the cytosol. 6-phospho-beta-D-glucosyl-(1->4)-D-glucose 6-phosphoglucohydrolase (EC 3.2.1.86), encoded by (1597__SBML_DOTpSBML_DOT__peg_._2250 or 1597__SBML_DOTpSBML_DOT__peg_._2436 or 1597__SBML_DOTpSBML_DOT__peg_._440 or 1597__SBML_DOTpSBML_DOT__peg_._649 or 1597__SBML_DOTpSBML_DOT__peg_._717) or (1597__SBML_DOTpSBML_DOT__peg_._2250 or 1597__SBML_DOTpSBML_DOT__peg_._2436 or 1597__SBML_DOTpSBML_DOT__peg_._440 or 1597__SBML_DOTpSBML_DOT__peg_._649 or 1597__SBML_DOTpSBML_DOT__peg_._717).
- ATP + NH3 + Undecaprenyl-diphospho-N-acetylmuramoyl--N-acetylglucosamine-L-ala-D-glu-meso-2-6-diaminopimeloyl-D-ala-D-ala -> ADP + Phosphate + H+ + Undecaprenyl-diphospho-N-acetylmuramoyl-(N-acetylglucosamine)-L-alanyl-D-glutaminyl-meso-2,6-diaminopimeloyl-D-alanyl-D-alanine in the cytosol. Undecaprenyl-diphospho-N-acetylmuramoyl-(N-acetylglucosamine)- (EC 6.3.1.2), encoded by 1597__SBML_DOTpSBML_DOT__peg_._1292.
- H2O + DKDI -> H+ + DKH in the cytosol. rxn03931 (EC 3.7.1.-), encoded by 1597__SBML_DOTpSBML_DOT__peg_._2604.
- ATP + DKH <-> ADP + H+ + DKHP in the cytosol. ATP:5-dehydro-2-deoxy-D-gluconate 6-phosphotransferase, encoded by 1597__SBML_DOTpSBML_DOT__peg_._2602 and 1597__SBML_DOTpSBML_DOT__peg_._2603.
- AMP + Triphosphate <-> ADP + PPi in the cytosol. adenylate kinase (Inorganic triphosphate), encoded by 1597__SBML_DOTpSBML_DOT__peg_._1881.
- H2O + 5-Hydroxyisourate -> CO2 + H+ + Allantoin in the cytosol. rxn04133, no gene assigned.
- Malonyl-acyl-carrierprotein- + 8-methyl-nonanoyl-ACP -> CO2 + ACP + 10-methyl-3-oxo-undecanoyl-ACP in the cytosol. 8-methyl-nonanoyl-ACP:malonyl-[acyl-carrier-protein] C-acyltransferase (decarboxylating) (EC 2.3.1.0), encoded by 1597__SBML_DOTpSBML_DOT__peg_._2881 and 1597__SBML_DOTpSBML_DOT__peg_._2886.
- H2O2 + trdrd -> 2 H2O + trdox in the cytosol. hydrogen peroxide reductase (thioredoxin) (EC 1.11.1.-), encoded by Thioredoxin or Thioredoxin.
- H2O + Cystathionine -> NH3 + Pyruvate + Homocysteine in the cytosol. Cystathionine L-homocysteine-lyase (deaminating) (EC 4.4.1.8), encoded by 1597__SBML_DOTpSBML_DOT__peg_._262.
- ATP + 1,2-Diisotetradecanoyl-sn-glycerol <-> ADP + 1,2-diisotetradecanoyl-sn-glycerol 3-phosphate in the cytosol. isotetradecanoyl-Diacylglycerol kinase (EC 2.7.1.107), encoded by 1597__SBML_DOTpSBML_DOT__peg_._1150.
- CTP + 1,2-diisotetradecanoyl-sn-glycerol 3-phosphate <-> PPi + H+ + CDP-1,2-diisotetradecanoylglycerol in the cytosol. isotetradecanoyl-phosphatidate cytidylyltransferase (EC 2.7.7.41), encoded by 1597__SBML_DOTpSBML_DOT__peg_._1219.
- S-Alkyl-L-cysteine S-oxide <-> Dehydroalanine + Alkyl sulfenate in the cytosol. S-Alkyl-L-cysteine S-oxide alkyl-sulfenate-lyase (EC 4.4.1.4), encoded by 1597__SBML_DOTpSBML_DOT__peg_._262.
- ATP + CoA + octadecenoate -> PPi + AMP + Octadecenoyl-CoA in the cytosol. fatty-acid--CoA ligase (octadecenoate), encoded by 1597__SBML_DOTpSBML_DOT__peg_._109.
- ATP + 1,2-Diacyl-sn-glycerol ditetradecanoyl <-> ADP + 1,2-ditetradecanoyl-sn-glycerol 3-phosphate in the cytosol. diacylglycerol kinase (n-C14:0) (EC 2.7.1.107), encoded by 1597__SBML_DOTpSBML_DOT__peg_._1150.
- CTP + 1,2-ditetradecanoyl-sn-glycerol 3-phosphate <-> PPi + H+ + CDP-1,2-ditetradecanoylglycerol in the cytosol. CDP-diacylglycerol synthetase (n-C14:0) (EC 2.7.7.41), encoded by 1597__SBML_DOTpSBML_DOT__peg_._1219.
- 2-Dehydropantoate <-> Formaldehyde + 3-Methyl-2-oxobutanoate in the cytosol. 2-dehydropantoate formaldehyde-lyase (3-methyl-2-oxobutanoate-forming) (EC 2.1.2.11, 4.1.2.12), encoded by 1597__SBML_DOTpSBML_DOT__peg_._2406.
- NAD + Formaldehyde + Mycothiol <-> NADH + H+ + S-Formylmycothiol in the cytosol. formaldehyde:NAD+ oxidoreductase (mycothiol-formylating) (EC 1.2.1.-, 1.2.1.66), encoded by 1597__SBML_DOTpSBML_DOT__peg_._1479.
- Malonyl-acyl-carrierprotein- + 10-methyl-undecanoyl-ACP -> CO2 + ACP + 12-methyl-3-oxo-tridecanoyl-ACP in the cytosol. 10-methyl-undecanoyl-ACP:malonyl-[acyl-carrier-protein] C-acyltransferase (decarboxylating) (EC 2.3.1.0), encoded by 1597__SBML_DOTpSBML_DOT__peg_._2881 and 1597__SBML_DOTpSBML_DOT__peg_._2886.
- NAD + 4-(Phosphonooxy)-threonine <-> NADH + CO2 + 3-Amino-2-oxopropyl phosphate in the cytosol. 4-(phosphonooxy)threonine:NAD oxidoreductase (EC 1.1.1.262), encoded by 1597__SBML_DOTpSBML_DOT__peg_._1656.
- ATP + 1,2-Diacyl-sn-glycerol dihexadec-9-enoyl <-> ADP + 1,2-dihexadec-9-enoyl-sn-glycerol 3-phosphate in the cytosol. diacylglycerol kinase (n-C16:1) (EC 2.7.1.107), encoded by 1597__SBML_DOTpSBML_DOT__peg_._1150.
- CTP + 1,2-dihexadec-9-enoyl-sn-glycerol 3-phosphate <-> PPi + H+ + CDP-1,2-dihexadec-9-enoylglycerol in the cytosol. CDP-diacylglycerol synthetase (n-C16:1) (EC 2.7.7.41), encoded by 1597__SBML_DOTpSBML_DOT__peg_._1219.
- 45 CDPglycerol + N-Acetyl-beta-D-mannosaminyl-1,4-N-acetyl-D- glucosaminyldiphosphoundecaprenol -> 45 CMP + 45 H+ + Prenol-45n teichoic acid in the cytosol. CDP-glycerol:poly(glycerophosphate) glycerophosphotransferase (EC 2.7.8.12), no gene assigned.
- 45 UDP-glucose + Prenol-45n teichoic acid <-> 45 UDP + Prenol-45n teichoic acid-glucose substituted in the cytosol. Poly(glycerol-phosphate) alpha-glucosyltransferase (EC 2.4.1.52), encoded by 1597__SBML_DOTpSBML_DOT__peg_._258 or 1597__SBML_DOTpSBML_DOT__peg_._259.
- 45 ATP + 45 D-Alanine + Prenol-45n teichoic acid -> 45 PPi + 45 AMP + 90 H+ + Prenol-45n teichoic acid-alanine substituted in the cytosol. D-alanine-poly(phosphoribitol) ligase (EC 6.1.1.13), encoded by 1597__SBML_DOTpSBML_DOT__peg_._1708 and 1597__SBML_DOTpSBML_DOT__peg_._1710 and 1597__SBML_DOTpSBML_DOT__peg_._1711.
- O2 + 2-Octaprenyl-6-methoxyphenol -> H2O + 2-Octaprenyl-6-methoxy-1,4-benzoquinone in the cytosol. 2-octaprenyl-6-methoxyphenol hydroxylase, no gene assigned.
- H2O + Adenosine 3-5-bisphosphate -> Phosphate + AMP in the cytosol. Adenosine 3',5'-bisphosphate 3'-phosphohydrolase (EC 3.1.3.7), no gene assigned.
- UDP-glucose + 1,2-Diisoheptadecanoyl-sn-glycerol -> UDP + Monoglucosyl-1,2 diisoheptadecanoylglycerol in the cytosol. isoheptadecanoyl-UDP-glucosyltransferase (monoglucosyl), no gene assigned.
- UDP-glucose + Monoglucosyl-1,2 diisoheptadecanoylglycerol -> UDP + Diglucosyl-1,2 diisoheptadecanoylglycerol in the cytosol. isoheptadecanoyl-UDP-glucosyltransferase (diglucosyl), no gene assigned.
- 24 CDPglycerol + Diglucosyl-1,2 diisoheptadecanoylglycerol -> 24 CMP + 24 H+ + Isoheptadecanoyllipoteichoic acid (n=24), linked, unsubstituted in the cytosol. isoheptadecanoyl-lipoteichoic acid synthesis (n=24), linked, unsubstituted (EC 2.7.8.12), no gene assigned.
- 24 UDP-glucose + Isoheptadecanoyllipoteichoic acid (n=24), linked, unsubstituted <-> 24 UDP + Isoheptadecanoyllipoteichoic acid (n=24), linked, glucose substituted in the cytosol. isoheptadecanoyl-lipoteichoic acid synthesis (n=24), linked, glucose substituted (EC 2.4.1.52), encoded by 1597__SBML_DOTpSBML_DOT__peg_._258 or 1597__SBML_DOTpSBML_DOT__peg_._259.
- 24 ATP + 24 D-Alanine + Isoheptadecanoyllipoteichoic acid (n=24), linked, unsubstituted -> 24 PPi + 24 AMP + 48 H+ + Isoheptadecanoyllipoteichoic acid (n=24), linked, D-alanine substituted in the cytosol. isoheptadecanoyl-lipoteichoic acid synthesis (n=24), unlinked, D-alanine substituted, encoded by 1597__SBML_DOTpSBML_DOT__peg_._1708.
- 24 UDP-N-acetylglucosamine + Isoheptadecanoyllipoteichoic acid (n=24), linked, unsubstituted -> 24 UDP + Isoheptadecanoyllipoteichoic acid (n=24), linked, N-acetyl-D-glucosamine in the cytosol. isoheptadecanoyl-lipoteichoic acid synthesis (n=24), linked, N-acetylglucosamine substituted (EC 2.7.8.-), no gene assigned.
- UDP-glucose + 1,2-Dianteisoheptadecanoyl-sn-glycerol -> UDP + Monoglucosyl-1,2 dianteisoheptadecanoylglycerol in the cytosol. anteisoheptadecanoyl-UDP-glucosyltransferase (monoglucosyl), no gene assigned.
- UDP-glucose + Monoglucosyl-1,2 dianteisoheptadecanoylglycerol -> UDP + Diglucosyl-1,2 dianteisoheptadecanoylglycerol in the cytosol. anteisoheptadecanoyl-UDP-glucosyltransferase (diglucosyl), no gene assigned.
- 24 CDPglycerol + Diglucosyl-1,2 dianteisoheptadecanoylglycerol -> 24 CMP + 24 H+ + Anteisoheptadecanoyllipoteichoic acid (n=24), linked, unsubstituted in the cytosol. anteisoheptadecanoyl-lipoteichoic acid synthesis (n=24), linked, unsubstituted (EC 2.7.8.12), no gene assigned.
- 24 UDP-glucose + Anteisoheptadecanoyllipoteichoic acid (n=24), linked, unsubstituted <-> 24 UDP + Anteisoheptadecanoyllipoteichoic acid (n=24), linked, glucose substituted in the cytosol. anteisoheptadecanoyl-lipoteichoic acid synthesis (n=24), linked, glucose substituted (EC 2.4.1.52), encoded by 1597__SBML_DOTpSBML_DOT__peg_._258 or 1597__SBML_DOTpSBML_DOT__peg_._259.
- 24 ATP + 24 D-Alanine + Anteisoheptadecanoyllipoteichoic acid (n=24), linked, unsubstituted -> 24 PPi + 24 AMP + 48 H+ + Anteisoheptadecanoyllipoteichoic acid (n=24), linked, D-alanine substituted in the cytosol. anteisoheptadecanoyl-lipoteichoic acid synthesis (n=24), unlinked, D-alanine substituted, encoded by 1597__SBML_DOTpSBML_DOT__peg_._1708.
- 24 UDP-N-acetylglucosamine + Anteisoheptadecanoyllipoteichoic acid (n=24), linked, unsubstituted -> 24 UDP + Anteisoheptadecanoyllipoteichoic acid (n=24), linked, N-acetyl-D-glucosamine in the cytosol. anteisoheptadecanoyl-lipoteichoic acid synthesis (n=24), linked, N-acetylglucosamine substituted (EC 2.7.8.-), no gene assigned.
- H2O + 30 UDP-glucose + 30 UDP-N-acetyl-D-galactosamine -> 30 UDP + 30 H+ + 30 UMP + tcam in the cytosol. TECA4S, no gene assigned.
- H+ + Glycerophosphoethanolamine + ocdca -> H2O + 2-Acyl-sn-glycero-3-phosphoethanolamine (n-C18:0) in the cytosol. Lysophospholipase L2 (2-acylglycerophosphoethanolamine, n-C18:0) (EC 3.1.1.5), no gene assigned.
- H+ + ocdca + 2-Acyl-sn-glycero-3-phosphoethanolamine (n-C18:0) -> H2O + phosphatidylethanolamine dioctadecanoyl in the cytosol. Phospholipase A1 (phosphatidylethanolamine, n-C18:0) (periplasm) (EC 3.1.1.32), no gene assigned.
- H+ + ocdca + Glycerophosphoglycerol -> H2O + 1-Acyl-sn-glycero-3-phosphoglycerol octadecanoyl in the cytosol. Lysophospholipase L1 (2-acylglycerophosphoglycerol, n-C18:0) (periplasm) (EC 3.1.1.5), no gene assigned.
- H+ + ocdca + 1-Acyl-sn-glycero-3-phosphoglycerol octadecanoyl -> H2O + Phosphatidylglycerol dioctadecanoyl in the cytosol. Phospholipase A2 (phosphatidylglycerol, n-C18:0) (periplasm) (EC 3.1.1.4), no gene assigned.
- 2 Phosphatidylglycerol dioctadecanoyl -> Glycerol + Stearoylcardiolipin (B. subtilis) in the cytosol. stearoyl-cardiolipin synthase, no gene assigned.
- O2 + 2 2-Octaprenylphenol -> 2 2-Octaprenyl-6-hydroxyphenol in the cytosol. 2-octaprenylphenol hydroxylase, no gene assigned.
- UDP-glucose + 1,2-Diacyl-sn-glycerol dioctadecanoyl -> UDP + Monoglucosyl-1,2 distearoylglycerol in the cytosol. stearoyl-UDP-glucosyltransferase (monoglucosyl), no gene assigned.
- UDP-glucose + Monoglucosyl-1,2 distearoylglycerol -> UDP + Diglucosyl-1,2 distearoylglycerol in the cytosol. stearoyl-UDP-glucosyltransferase (diglucosyl), no gene assigned.
- 24 CDPglycerol + Diglucosyl-1,2 distearoylglycerol -> 24 CMP + 24 H+ + Stearoyllipoteichoic acid (n=24), linked, unsubstituted in the cytosol. stearoyl-lipoteichoic acid synthesis (n=24), linked, unsubstituted (EC 2.7.8.12), no gene assigned.
- 24 UDP-glucose + Stearoyllipoteichoic acid (n=24), linked, unsubstituted <-> 24 UDP + Stearoyllipoteichoic acid (n=24), linked, glucose substituted in the cytosol. stearoyl-lipoteichoic acid synthesis (n=24), linked, glucose substituted (EC 2.4.1.52), encoded by 1597__SBML_DOTpSBML_DOT__peg_._258 or 1597__SBML_DOTpSBML_DOT__peg_._259.
- 24 ATP + 24 D-Alanine + Stearoyllipoteichoic acid (n=24), linked, unsubstituted -> 24 PPi + 24 AMP + 48 H+ + Stearoyllipoteichoic acid (n=24), linked, D-alanine substituted in the cytosol. stearoyl-lipoteichoic acid synthesis (n=24), unlinked, D-alanine substituted, encoded by 1597__SBML_DOTpSBML_DOT__peg_._1708.
- 24 UDP-N-acetylglucosamine + Stearoyllipoteichoic acid (n=24), linked, unsubstituted -> 24 UDP + Stearoyllipoteichoic acid (n=24), linked, N-acetyl-D-glucosamine in the cytosol. stearoyl-lipoteichoic acid synthesis (n=24), linked, N-acetylglucosamine substituted (EC 2.7.8.-), no gene assigned.
- S-Adenosyl-L-methionine + Tetrahydropteroyltri-L-glutamate -> S-Adenosyl-homocysteine + H+ + 5-Methyltetrahydropteroyltri-L-glutamate in the cytosol. Methyltransferase (EC 2.1.1.-), encoded by 1597__SBML_DOTpSBML_DOT__peg_._345.
- S-Adenosyl-homocysteine + H+ + Menaquinone 7 -> S-Adenosyl-L-methionine + 2dmmq7 in the cytosol. S-adenosylmethione:2-demthylmenaquinone methyltransferase (menaquinone 7), no gene assigned.
- NADH + CO2 + PPi + H+ + 2dmmq7 -> NAD + 1-4-Dihydroxy-2-naphthoate + all-trans-Heptaprenyl diphosphate in the cytosol. 1,4-dihydroxy-2-naphthoate octaprenyltransferase, no gene assigned.
- ATP + H2CO3 + Holo-[carboxylase] <-> ADP + Phosphate + H+ + Carboxybiotin-carboxyl-carrier protein in the cytosol. biotin-carboxyl-carrier-protein:carbon-dioxide ligase (ADP-forming) (EC 6.3.4.14), encoded by 1597__SBML_DOTpSBML_DOT__peg_._2887 and 1597__SBML_DOTpSBML_DOT__peg_._2889.
- Acetyl-CoA + Carboxybiotin-carboxyl-carrier protein -> Malonyl-CoA + Holo-[carboxylase] in the cytosol. Acetyl-CoA:carbon-dioxide ligase (ADP-forming) (EC 6.4.1.2), encoded by 1597__SBML_DOTpSBML_DOT__peg_._2890 and 1597__SBML_DOTpSBML_DOT__peg_._2891.
- ADPglucose + glycogen(n-1) <-> ADP + Glycogen in the cytosol. glycogen synthase (ADPGlc) (EC 2.4.1.21), encoded by 1597__SBML_DOTpSBML_DOT__peg_._2710.
- Phosphate + Glycogen <-> Glucose-1-phosphate + glycogen(n-1) in the cytosol. 1,4-alpha-glucan-branching enzyme, encoded by 1597__SBML_DOTpSBML_DOT__peg_._2709.